BF (cumbof/muODE): N10-formyl-tetrahydrofolate biosynthesis
Organism: an organism or community that the file does not name
16 reactions and 10 genes.

1. 5-Methyltetrahydrofolate:L-homocysteine S-methyltransferase, EC 2.1.1.13
   Homocysteine + 5-Methyltetrahydrofolate → L-Methionine + Tetrahydrofolate  (cytosol)
   Genes: CR626927_1_2969

2. 5,6,7,8-Tetrahydrofolate:NAD+ oxidoreductase, EC 1.5.1.3
   NAD + Tetrahydrofolate ⇌ H+ + NADH + Dihydrofolate  (cytosol)
   Genes: CR626927_1_1187 or CR626927_1_1640 or CR626927_1_3464 or CR626927_1_3664

3. 5,6,7,8-Tetrahydrofolate:NADP+ oxidoreductase, EC 1.5.1.3
   NADP + Tetrahydrofolate ⇌ H+ + NADPH + Dihydrofolate  (cytosol)
   Genes: CR626927_1_1187 or CR626927_1_1640 or CR626927_1_3464 or CR626927_1_3664

4. Dihydrofolate:NAD+ oxidoreductase, EC 1.5.1.3
   NAD + Dihydrofolate ⇌ H+ + NADH + Folate  (cytosol)
   Genes: CR626927_1_1187 or CR626927_1_1640 or CR626927_1_3464 or CR626927_1_3664

5. Dihydrofolate:NADP+ oxidoreductase, EC 1.5.1.3
   H+ + NADPH + Folate → NADP + Dihydrofolate  (cytosol)
   Genes: CR626927_1_1187 or CR626927_1_1640 or CR626927_1_3464 or CR626927_1_3664

6. 5,6,7,8-tetrahydrofolate:NADP+ oxidoreductase, EC 1.5.1.3
   2 H+ + 2 NADPH + Folate → 2 NADP + Tetrahydrofolate  (cytosol)
   Genes: CR626927_1_1187 or CR626927_1_1640 or CR626927_1_3464 or CR626927_1_3664

7. 5,10-Methylenetetrahydrofolate:glycine hydroxymethyltransferase, EC 2.1.2.1
   H2O + Glycine + 5-10-Methylenetetrahydrofolate ⇌ L-Serine + Tetrahydrofolate  (cytosol)
   Genes: CR626927_1_2168

8. 5,10-methylenetetrahydromethanopterin:glycine hydroxymethyltransferase, EC 2.1.2.1
   L-Serine + H4MPT → H2O + Glycine + 5,10-Methylenetetrahydromethanopterin  (cytosol)
   Genes: CR626927_1_2168 Closed in the default model.

9. glycine synthase, EC 1.4.4.2
   NAD + Glycine + Tetrahydrofolate → CO2 + NADH + NH3 + 5-10-Methylenetetrahydrofolate  (cytosol)
   Genes: CR626927_1_1988

10. 5,10-methylenetetrahydrofolate:NADP+ oxidoreductase, EC 1.5.1.5
   NADP + 5-10-Methylenetetrahydrofolate ⇌ NADPH + 5-10-Methenyltetrahydrofolate  (cytosol)
   Genes: CR626927_1_2989

11. 5,10-Methenyltetrahydrofolate 5-hydrolase(decyclizing), EC 3.5.4.9
   H2O + 5-10-Methenyltetrahydrofolate ⇌ H+ + 10-Formyltetrahydrofolate  (cytosol)
   Genes: CR626927_1_2989

12. 5,10-Methylenetetrahydrofolate:dUMP C-methyltransferase, EC 2.1.1.45
   5-10-Methylenetetrahydrofolate + dUMP → Dihydrofolate + dTMP  (cytosol)
   Genes: CR626927_1_3463

13. TMDSf, EC 2.1.1.45
   5-10-Methylenetetrahydrofolate + dUMP + FMNH2 ⇌ H+ + FMN + Tetrahydrofolate + dTMP  (cytosol)
   Genes: CR626927_1_3463

14. 5,6,7,8-Tetrahydrofolate:NAD+ oxidoreductase, EC 1.5.1.3
   2 H+ + 2 NADH + Folate → 2 NAD + Tetrahydrofolate  (cytosol)
   Genes: CR626927_1_1187 or CR626927_1_1640 or CR626927_1_3464 or CR626927_1_3664

15. 5-Formyltetrahydrofolate cyclo-ligase (ADP-forming), EC 6.3.3.2
   ATP + 5-Formyltetrahydrofolate → ADP + Phosphate + 5-10-Methenyltetrahydrofolate  (cytosol)
   Genes: CR626927_1_3896

16. 5-methyltetrahydropteroyltri-L-glutamate:L-selenohomocysteine Se-methyltransferase, EC 2.1.1.13
   5-Methyltetrahydropteroyltri-L-glutamate + Selenohomocysteine ⇌ Tetrahydropteroyltri-L-glutamate + Selenomethionine  (cytosol)
   Genes: CR626927_1_2969

Genes: CR626927_1_1187, CR626927_1_1640, CR626927_1_3464, CR626927_1_3664, CR626927_1_2168, CR626927_1_2969, CR626927_1_2989, CR626927_1_1988, CR626927_1_3463, CR626927_1_3896